Path2Models BMID000000140354: Geraniol degradation
Organism: Streptomyces cattleya (strain ATCC 35852 / DSM 46488 / JCM 4925 / NBRC 14057 / NRRL 8057)
3 reactions and 8 genes.
The model assigns no subsystems; reactions are grouped by the KEGG pathway of their KEGG reaction, so a group may be only a fragment of its pathway. Arrows are two-way because the pipeline did not curate directions.

- H(+) + NADH(2-) + 5-methyl-3-oxo-4-hexenoyl-CoA <-> 3-hydroxy-5-methylhex-4-enoyl-CoA + NAD(+) in the intracellular. 3-hydroxy-5-methylhex-4-enoyl-CoA:NAD+ oxidoreductase (EC 1.1.1.35), encoded by SCAT_5103.
- H2O + (2E)-5-methylhexa-2,4-dienoyl-CoA <-> 3-hydroxy-5-methylhex-4-enoyl-CoA in the intracellular. 3-hydroxy-5-methylhex-4-enoyl-CoA hydro-lyase (EC 4.2.1.-, 4.2.1.17), encoded by SCAT_0754 or SCAT_4918 or SCAT_5103 or SCAT_5450 or SCAT_5619 or SCAT_5626 or SCAT_p0756.
- 4 H(+) + acetate + 7-methyl-3-oxooct-6-enoyl-CoA OK <-> 4 H(+) + 3-hydroxy-3-(4-methylpent-3-en-1-yl)glutaryl-CoA(5-) in the intracellular. 3-hydroxy-3-(4-methylpent-3-en-1-yl)glutaryl-CoA acetate-lyase (7-methyl-3-oxooct-6-enoyl-CoA-forming) (EC 4.1.3.26, 4.1.3.4), encoded by SCAT_1856.

Genes: SCAT_5103, SCAT_0754, SCAT_4918, SCAT_5450, SCAT_5619, SCAT_5626, SCAT_p0756, SCAT_1856